MetaCyc:dTDP-beta-L-rhamnose biosynthesis in an organism or community that the file does not name
Subsystem of Model Exported from COBRA Toolbox (emilpaulitz/PCM), a genome-scale metabolic model of an organism or community that the file does not name. It holds 4 reactions and 1 gene.

- beta-D-glucose 6-phosphate + 0.0396001 prot_G01360 => Glucose 1-phosphate in the chloroplast. Phosphoglucomutase (EC 5.4.2.2), encoded by ATAre_1_5G49760.
- Glucose 1-phosphate + 0.116747 prot_G01360 => beta-D-glucose 6-phosphate in the chloroplast. Phosphoglucomutase (reversible) (EC 5.4.2.2), encoded by ATAre_1_5G49760.
- 2 H+, proton + Glucose 1-phosphate + 0.116747 prot_G01360 => D-Glucose 6-phosphate in the chloroplast. alpha-D-glucose 1,6-phosphomutase (EC 5.4.2.2), encoded by ATAre_1_5G49760.
- D-Glucose 6-phosphate + 0.0396001 prot_G01360 => 2 H+, proton + Glucose 1-phosphate in the chloroplast. alpha-D-glucose 1,6-phosphomutase (reversible) (EC 5.4.2.2), encoded by ATAre_1_5G49760.